Pathway: Biosynthesis of secondary metabolites - Dactylosporangium fulvum (part 3 of 3)
KEGG pathway dfu01110
Organism: Dactylosporangium fulvum (Prokaryotes > Bacteria > Actinomycetota > Dactylosporangium)
The steps and any description are KEGG's general ones. This genome's genes are matched to them by orthology.

## Further reactions
Phosphatidylcholine <=> 1,2-Diacyl-sn-glycerol. Phosphatidylcholine + H2O <=> 1,2-Diacyl-sn-glycerol + Choline phosphate (R01312, EC 3.1.4.3). Catalysed by phospholipase C: Dfulv_21270.
1,2-Diacyl-sn-glycerol <=> Phosphatidate. ATP + 1,2-Diacyl-sn-glycerol <=> ADP + Phosphatidate (R02240, EC 2.7.1.107). Catalysed by diacylglycerol kinase (ATP): Dfulv_17905.
Links Triacylglycerol and 1,2-Diacyl-sn-glycerol. Triacylglycerol + CoA <=> 1,2-Diacyl-sn-glycerol + Acyl-CoA (R02251, EC 2.3.1.20). Catalysed by wax synthase / diacylglycerol O-acyltransferase: Dfulv_12945.
Phosphatidylethanolamine <=> 1,2-Diacyl-sn-glycerol. Phosphatidylethanolamine + H2O <=> 1,2-Diacyl-sn-glycerol + Ethanolamine phosphate (R02052, EC 3.1.4.3). Catalysed by phospholipase C: Dfulv_21270.
Phosphatidylethanolamine <=> Phosphatidyl-N-methylethanolamine. S-Adenosyl-L-methionine + Phosphatidylethanolamine <=> S-Adenosyl-L-homocysteine + Phosphatidyl-N-methylethanolamine (R02056, EC 2.1.1.17). Catalysed by phosphatidylethanolamine/phosphatidyl-N-methylethanolamine N-methyltransferase: Dfulv_25720.
Phosphatidyl-N-methylethanolamine <=> Phosphatidyl-N-dimethylethanolamine. S-Adenosyl-L-methionine + Phosphatidyl-N-methylethanolamine <=> S-Adenosyl-L-homocysteine + Phosphatidyl-N-dimethylethanolamine (R03424, EC 2.1.1.71). Catalysed by phosphatidylethanolamine/phosphatidyl-N-methylethanolamine N-methyltransferase: Dfulv_25720.
Phosphatidyl-N-dimethylethanolamine <=> Phosphatidylcholine. S-Adenosyl-L-methionine + Phosphatidyl-N-dimethylethanolamine <=> S-Adenosyl-L-homocysteine + Phosphatidylcholine (R01320, EC 2.1.1.71). Catalysed by phosphatidylethanolamine/phosphatidyl-N-methylethanolamine N-methyltransferase: Dfulv_25720.
ADP <=> ATP. ATP + NDP <=> ADP + Nucleoside triphosphate (R00331, EC 2.7.4.6). Catalysed by nucleoside-diphosphate kinase: ndk (Dfulv_42205).
L-Ornithine <=> L-Glutamate 5-semialdehyde. L-Ornithine + 2-Oxoglutarate <=> L-Glutamate 5-semialdehyde + L-Glutamate (R00667, EC 2.6.1.13). Catalysed by ornithine--oxo-acid transaminase: rocD (Dfulv_40285).
L-Glutamate 5-semialdehyde <=> L-Glutamyl 5-phosphate. L-Glutamate 5-semialdehyde + Orthophosphate + NADP+ <=> L-Glutamyl 5-phosphate + NADPH + H+ (R03313, EC 1.2.1.41). Catalysed by glutamate-5-semialdehyde dehydrogenase: Dfulv_11470.
N-Acetyl-L-glutamate 5-semialdehyde <=> N-Acetyl-L-glutamate 5-phosphate. N-Acetyl-L-glutamate 5-semialdehyde + Orthophosphate + NADP+ <=> N-Acetyl-L-glutamate 5-phosphate + NADPH + H+ (R03443, EC 1.2.1.38). Catalysed by N-acetyl-gamma-glutamyl-phosphate reductase: argC (Dfulv_36735).
L-Ornithine <=> Putrescine. L-Ornithine <=> Putrescine + CO2 (R00670, EC 4.1.1.17). Catalysed by ornithine decarboxylase: Dfulv_24825.
S-Adenosylmethioninamine + Putrescine <=> Spermidine. S-Adenosylmethioninamine + Putrescine <=> 5'-Methylthioadenosine + Spermidine (R01920, EC 2.5.1.16). Catalysed by spermidine synthase: Dfulv_18970.
sn-Glycerol 3-phosphate <=> Glycerone phosphate. sn-Glycerol 3-phosphate + NAD+ <=> Glycerone phosphate + NADH + H+ (R00842, EC 1.1.1.94). Catalysed by glycerol-3-phosphate dehydrogenase (NAD(P)+): Dfulv_07540.
sn-Glycerol 3-phosphate <=> Glycerone phosphate. sn-Glycerol 3-phosphate + NADP+ <=> Glycerone phosphate + NADPH + H+ (R00844, EC 1.1.1.94). Catalysed by glycerol-3-phosphate dehydrogenase (NAD(P)+): Dfulv_07540.
sn-Glycerol 3-phosphate <=> Glycerone phosphate. sn-Glycerol 3-phosphate + FAD <=> Glycerone phosphate + FADH2 (R00848, EC 1.1.5.3). Catalysed by glycerol-3-phosphate dehydrogenase: Dfulv_03340, Dfulv_19760.
D-Ribulose 5-phosphate <=> D-Xylulose 5-phosphate (R01529, EC 5.1.3.1). Catalysed by ribulose-phosphate 3-epimerase: rpe (Dfulv_36855).
2-Polyprenyl-6-methoxy-1,4-benzoquinone <=> 2-Polyprenyl-3-methyl-6-methoxy-1,4-benzoquinone. 2-Polyprenyl-6-methoxy-1,4-benzoquinone + S-Adenosyl-L-methionine <=> 2-Polyprenyl-3-methyl-6-methoxy-1,4-benzoquinone + S-Adenosyl-L-homocysteine (R08774). Catalysed by demethylmenaquinone methyltransferase / 2-methoxy-6-polyprenyl-1,4-benzoquinol methylase: Dfulv_00990.
D-Fructose 6-phosphate <=> D-Fructose 1,6-bisphosphate. ATP + D-Fructose 6-phosphate <=> ADP + D-Fructose 1,6-bisphosphate (R00756, EC 2.7.1.11). Catalysed by 6-phosphofructokinase 1: Dfulv_29750; ATP-dependent phosphofructokinase / diphosphate-dependent phosphofructokinase: Dfulv_39350.
D-Fructose 1,6-bisphosphate <=> Glycerone phosphate + D-Glyceraldehyde 3-phosphate (R01068, EC 4.1.2.13). Catalysed by fructose-bisphosphate aldolase, class I: Dfulv_41850; fructose-bisphosphate aldolase, class II: Dfulv_22600, Dfulv_45415, fbaA (Dfulv_47920).
D-Glyceraldehyde 3-phosphate <=> Glycerone phosphate (R01015, EC 5.3.1.1). Catalysed by triosephosphate isomerase (TIM): tpiA (Dfulv_09545).
D-Glyceraldehyde 3-phosphate <=> 3-Phospho-D-glyceroyl phosphate. D-Glyceraldehyde 3-phosphate + Orthophosphate + NAD+ <=> 3-Phospho-D-glyceroyl phosphate + NADH + H+ (R01061, EC 1.2.1.12). Catalysed by glyceraldehyde 3-phosphate dehydrogenase (phosphorylating): gap (Dfulv_09535), gap (Dfulv_36145).
D-Glyceraldehyde 3-phosphate + D-Fructose 6-phosphate <=> D-Erythrose 4-phosphate + D-Xylulose 5-phosphate. D-Fructose 6-phosphate + D-Glyceraldehyde 3-phosphate <=> D-Erythrose 4-phosphate + D-Xylulose 5-phosphate (R01067, EC 2.2.1.1). Catalysed by transketolase: tkt (Dfulv_09600).
D-Glyceraldehyde 3-phosphate + Sedoheptulose 7-phosphate <=> D-Xylulose 5-phosphate + D-Ribose 5-phosphate. Sedoheptulose 7-phosphate + D-Glyceraldehyde 3-phosphate <=> D-Ribose 5-phosphate + D-Xylulose 5-phosphate (R01641, EC 2.2.1.1). Catalysed by transketolase: tkt.
D-Ribose 5-phosphate <=> 5-Phospho-alpha-D-ribose 1-diphosphate. ATP + D-Ribose 5-phosphate <=> AMP + 5-Phospho-alpha-D-ribose 1-diphosphate (R01049, EC 2.7.6.1). Catalysed by ribose-phosphate pyrophosphokinase: Dfulv_04940, Dfulv_25595.
D-Ribose 5-phosphate <=> D-Ribulose 5-phosphate (R01056, EC 5.3.1.6). Catalysed by ribose 5-phosphate isomerase B: Dfulv_12295, Dfulv_42425.
D-Glyceraldehyde 3-phosphate + Sedoheptulose 7-phosphate <=> D-Erythrose 4-phosphate + D-Fructose 6-phosphate. Sedoheptulose 7-phosphate + D-Glyceraldehyde 3-phosphate <=> D-Erythrose 4-phosphate + D-Fructose 6-phosphate (R08575, EC 2.2.1.2). Catalysed by transaldolase: tal (Dfulv_09595).
D-Fructose 6-phosphate <=> D-Fructose 1,6-bisphosphate. D-Fructose 1,6-bisphosphate + H2O <=> D-Fructose 6-phosphate + Orthophosphate (R00762, EC 3.1.3.11). Catalysed by fructose-1,6-bisphosphatase II: glpX (Dfulv_05390).
D-Fructose 6-phosphate <=> D-Fructose 1,6-bisphosphate. Diphosphate + D-Fructose 6-phosphate <=> Orthophosphate + D-Fructose 1,6-bisphosphate (R00764, EC 2.7.1.90). Catalysed by ATP-dependent phosphofructokinase / diphosphate-dependent phosphofructokinase: Dfulv_39350.
2-Oxoadipate <=> Glutaryl-CoA. 2-Oxoadipate + CoA + NAD+ <=> Glutaryl-CoA + CO2 + NADH + H+ (R01933, EC 1.2.1.-). Catalysed by dihydrolipoyl dehydrogenase: lpdA; 2-oxoglutarate dehydrogenase E2 component (dihydrolipoamide succinyltransferase): Dfulv_34270.
Glutaryl-CoA <=> Crotonoyl-CoA. Glutaryl-CoA + Electron-transferring flavoprotein <=> Crotonoyl-CoA + Reduced electron-transferring flavoprotein + CO2 (R02488, EC 1.3.8.6). Catalysed by glutaryl-CoA dehydrogenase: Dfulv_32105, Dfulv_45605.
Deacetylcephalosporin C <=> Cephalosporin C. Cephalosporin C + H2O <=> Deacetylcephalosporin C + Acetate (R03062, EC 3.1.1.41). Catalysed by cephalosporin-C deacetylase: Dfulv_33990, Dfulv_42730.
Cephalosporin C <=> (7R)-7-(5-Carboxy-5-oxopentanoyl)aminocephalosporinate. Cephalosporin C + H2O + Oxygen <=> (7R)-7-(5-Carboxy-5-oxopentanoyl)aminocephalosporinate + Ammonia + Hydrogen peroxide (R07400, EC 1.4.3.3). Catalysed by D-amino-acid oxidase: Dfulv_00805, Dfulv_07435.
Indole <=> L-Tryptophan. L-Serine + Indole <=> L-Tryptophan + H2O (R00674, EC 4.2.1.20). Catalysed by tryptophan synthase alpha chain: trpA; tryptophan synthase beta chain: trpB; tryptophan synthase beta chain: Dfulv_19945.
L-Arginine <=> Urea + L-Ornithine. L-Arginine + H2O <=> L-Ornithine + Urea (R00551, EC 3.5.3.1). Catalysed by arginase: Dfulv_07095.
Urea-1-carboxylate <=> CO2. Urea-1-carboxylate + H2O <=> 2 CO2 + 2 Ammonia (R00005, EC 3.5.1.54). Catalysed by allophanate hydrolase: atzF (Dfulv_11085).
L-Arginine <=> L-Citrulline. L-Arginine + H2O <=> L-Citrulline + Ammonia (R00552, EC 3.5.3.6). Catalysed by arginine deiminase: Dfulv_47675.
Agmatine <=> Putrescine. Agmatine + H2O <=> Putrescine + Urea (R01157, EC 3.5.3.11). Catalysed by agmatinase: Dfulv_06385, speB (Dfulv_43230).
Propanoyl-CoA <=> (S)-Methylmalonyl-CoA. ATP + Propanoyl-CoA + HCO3- <=> ADP + Orthophosphate + (S)-Methylmalonyl-CoA (R01859, EC 6.4.1.3). Catalysed by acetyl-CoA/propionyl-CoA/long-chain acyl-CoA carboxylase, biotin carboxylase, biotin carboxyl carrier protein: Dfulv_05250; acetyl-CoA/propionyl-CoA carboxylase carboxyl transferase subunit: Dfulv_40220; propionyl-CoA/long-chain acyl-CoA carboxylase carboxyl transferase subunit: Dfulv_05305.
Prephenate <=> 3-(4-Hydroxyphenyl)pyruvate. Prephenate + NAD+ <=> 3-(4-Hydroxyphenyl)pyruvate + CO2 + NADH + H+ (R01728, EC 1.3.1.12). Catalysed by prephenate dehydrogenase: Dfulv_45915.
Isocitrate <=> Oxalosuccinate. Isocitrate + NADP+ <=> Oxalosuccinate + NADPH + H+ (R01899, EC 1.1.1.42). Catalysed by isocitrate dehydrogenase: Dfulv_43865.
Oxalosuccinate <=> 2-Oxoglutarate. Oxalosuccinate <=> 2-Oxoglutarate + CO2 (R00268, EC 1.1.1.42). Catalysed by isocitrate dehydrogenase: Dfulv_43865.
(S)-Malate <=> Fumarate. (S)-Malate <=> Fumarate + H2O (R01082, EC 4.2.1.2). Catalysed by fumarate hydratase, class I: Dfulv_01555; fumarate hydratase, class II: Dfulv_01580, fumC (Dfulv_22515).
D-Glucose 1-phosphate <=> alpha-D-Glucose 6-phosphate (R00959, EC 5.4.2.2). Catalysed by phosphoglucomutase: pgm (Dfulv_24690).
alpha-D-Glucose 6-phosphate <=> beta-D-Glucose 6-phosphate (R02739, EC 5.3.1.9). Catalysed by glucose-6-phosphate isomerase: Dfulv_09590, pgi (Dfulv_26515); glucose-6-phosphate isomerase, archaeal: Dfulv_22570.
beta-D-Glucose 6-phosphate <=> D-Glucono-1,5-lactone 6-phosphate. beta-D-Glucose 6-phosphate + NADP+ <=> D-Glucono-1,5-lactone 6-phosphate + NADPH + H+ (R02736, EC 1.1.1.363, 1.1.1.49). Catalysed by glucose-6-phosphate 1-dehydrogenase: zwf (Dfulv_09585), Dfulv_19585, zwf (Dfulv_30105).
D-Glucono-1,5-lactone 6-phosphate <=> 6-Phospho-D-gluconate. D-Glucono-1,5-lactone 6-phosphate + H2O <=> 6-Phospho-D-gluconate (R02035, EC 3.1.1.31). Catalysed by 6-phosphogluconolactonase: pgl (Dfulv_09575).
6-Phospho-D-gluconate <=> D-Ribulose 5-phosphate. 6-Phospho-D-gluconate + NADP+ <=> D-Ribulose 5-phosphate + CO2 + NADPH + H+ (R01528, EC 1.1.1.44). Catalysed by 6-phosphogluconate dehydrogenase: gnd (Dfulv_00015), gndA (Dfulv_30200).
6-Phospho-D-gluconate <=> D-Ribulose 5-phosphate. 6-Phospho-D-gluconate + NAD+ <=> D-Ribulose 5-phosphate + CO2 + NADH + H+ (R10221, EC 1.1.1.343). Catalysed by 6-phosphogluconate dehydrogenase: gnd, gndA.
beta-D-Glucose 6-phosphate <=> D-Glucono-1,5-lactone 6-phosphate. beta-D-Glucose 6-phosphate + NAD+ <=> D-Glucono-1,5-lactone 6-phosphate + NADH + H+ (R10907, EC 1.1.1.363). Catalysed by glucose-6-phosphate 1-dehydrogenase: zwf, Dfulv_19585.
alpha-D-Glucose 6-phosphate <=> beta-D-Fructose 6-phosphate (R02740, EC 5.3.1.9). Catalysed by glucose-6-phosphate isomerase: Dfulv_09590, pgi; glucose-6-phosphate isomerase, archaeal: Dfulv_22570.
alpha-D-Glucose 6-phosphate <=> D-Fructose 6-phosphate (R13199, EC 5.3.1.9). Catalysed by glucose-6-phosphate isomerase: Dfulv_09590, pgi; glucose-6-phosphate isomerase, archaeal: Dfulv_22570.
D-Glucose 1-phosphate <=> D-Glucose 6-phosphate (R08639, EC 5.4.2.2). Catalysed by phosphoglucomutase: pgm.
D-Glucose 6-phosphate <=> D-Glucose. ATP + D-Glucose <=> ADP + D-Glucose 6-phosphate (R00299, EC 2.7.1.2). Catalysed by glucokinase: Dfulv_03230, Dfulv_09195, Dfulv_33950, Dfulv_39410.
D-Gluconic acid <=> 6-Phospho-D-gluconate. ATP + D-Gluconic acid <=> ADP + 6-Phospho-D-gluconate (R01737, EC 2.7.1.12). Catalysed by gluconokinase: Dfulv_11175.
D-Glucose 6-phosphate <=> D-Fructose 6-phosphate (R00771, EC 5.3.1.9). Catalysed by glucose-6-phosphate isomerase: Dfulv_09590, pgi; glucose-6-phosphate isomerase, archaeal: Dfulv_22570.
D-Glucose 6-phosphate <=> 1D-myo-Inositol 3-phosphate (R07324, EC 5.5.1.4). Catalysed by myo-inositol-1-phosphate synthase: Dfulv_10620, Dfulv_48245.
1D-myo-Inositol 3-phosphate <=> myo-Inositol. 1D-myo-Inositol 3-phosphate + H2O <=> myo-Inositol + Orthophosphate (R01187, EC 3.1.3.25). Catalysed by myo-inositol-1(or 4)-monophosphatase: Dfulv_08635, Dfulv_28130, Dfulv_31315.
Starch <=> D-Glucose 1-phosphate. Starch + Orthophosphate <=> Amylose + D-Glucose 1-phosphate (R02111, EC 2.4.1.1). Catalysed by glycogen phosphorylase: Dfulv_17930; 4-alpha-glucanotransferase: malQ (Dfulv_18655).
Starch <=> Maltose + Dextrin. Starch <=> Dextrin + Maltose (R02112, EC 3.2.1.1). Catalysed by alpha-amylase: Dfulv_21040; maltose alpha-D-glucosyltransferase / alpha-amylase: treS (Dfulv_18130), Dfulv_41550.
Maltodextrin <=> Maltose. Maltodextrin + H2O <=> Maltose (R11262, EC 3.2.1.1). Catalysed by alpha-amylase: Dfulv_21040; maltose alpha-D-glucosyltransferase / alpha-amylase: treS, Dfulv_41550.
alpha,alpha-Trehalose <=> D-Glucose. alpha,alpha-Trehalose + H2O <=> 2 D-Glucose (R00010, EC 3.2.1.28). Catalysed by alpha,alpha-trehalase: Dfulv_19490.
alpha,alpha-Trehalose <=> D-Glucose. alpha,alpha-Trehalose + Orthophosphate <=> D-Glucose + beta-D-Glucose 1-phosphate (R02727, EC 2.4.1.64). Catalysed by alpha,alpha-trehalose phosphorylase: Dfulv_42155.
L-Homoserine <=> O-Succinyl-L-homoserine. Succinyl-CoA + L-Homoserine <=> CoA + O-Succinyl-L-homoserine (R01777, EC 2.3.1.46). Catalysed by homoserine O-acetyltransferase/O-succinyltransferase: Dfulv_13620.
O-Succinyl-L-homoserine <=> Succinate + L-Cystathionine. O-Succinyl-L-homoserine + L-Cysteine <=> L-Cystathionine + Succinate (R03260, EC 2.5.1.48). Catalysed by cystathionine gamma-synthase: Dfulv_43550.
Succinate <=> Succinyl-CoA. ATP + Succinate + CoA <=> ADP + Orthophosphate + Succinyl-CoA (R00405, EC 6.2.1.5). Catalysed by succinyl-CoA synthetase alpha subunit: sucD (Dfulv_43915); succinyl-CoA synthetase beta subunit: sucC (Dfulv_43920).
Succinate <=> Fumarate. Quinone + Succinate <=> Hydroquinone + Fumarate (R02164, EC 1.3.5.1). Catalysed by succinate dehydrogenase flavoprotein subunit: Dfulv_05515, Dfulv_12745; succinate dehydrogenase iron-sulfur subunit: Dfulv_05510, Dfulv_12750; succinate dehydrogenase cytochrome b subunit: Dfulv_12740.
L-Threonine <=> Glycine. L-Threonine <=> Glycine + Acetaldehyde (R00751, EC 4.1.2.48). Catalysed by threonine aldolase: Dfulv_39245.
L-Threonine <=> 2-Oxobutanoate. L-Threonine <=> 2-Oxobutanoate + Ammonia (R00996, EC 4.3.1.19). Catalysed by threonine dehydratase: Dfulv_10510, Dfulv_17595, ilvA, Dfulv_46855.
Penicillin <=> Penicilloic acid. Penicillin + H2O <=> Penicilloic acid (R06363, EC 3.5.2.6). Catalysed by beta-lactamase class A: Dfulv_12930.
Fe-coproporphyrin III <=> Coproporphyrin III. Fe-coproporphyrin III + 2 H+ <=> Coproporphyrin III + Fe2+ (R11329, EC 4.99.1.9). Catalysed by protoporphyrin/coproporphyrin ferrochelatase: Dfulv_09950.
Aminofructose 6-phosphate <=> Iminoerythrose 4-phosphate. Aminofructose 6-phosphate + D-Ribose 5-phosphate <=> Iminoerythrose 4-phosphate + Sedoheptulose 7-phosphate (R06590, EC 2.2.1.1). Catalysed by transketolase: tkt.
AMP <=> ADP. ATP + AMP <=> 2 ADP (R00127, EC 2.7.4.3). Catalysed by adenylate kinase: Dfulv_24715, Dfulv_44285.
IMP <=> 1-(5'-Phosphoribosyl)-5-formamido-4-imidazolecarboxamide. IMP + H2O <=> 1-(5'-Phosphoribosyl)-5-formamido-4-imidazolecarboxamide (R01127, EC 3.5.4.10). Catalysed by phosphoribosylaminoimidazolecarboxamide formyltransferase / IMP cyclohydrolase: purH (Dfulv_43895).
IMP <=> Xanthosine 5'-phosphate. IMP + NAD+ + H2O <=> Xanthosine 5'-phosphate + NADH + H+ (R01130, EC 1.1.1.205). Catalysed by IMP dehydrogenase: Dfulv_28410, Dfulv_44030, guaB (Dfulv_44035).
Xanthosine 5'-phosphate <=> Xanthine. Xanthosine 5'-phosphate + Diphosphate <=> Xanthine + 5-Phospho-alpha-D-ribose 1-diphosphate (R02142, EC 2.4.2.8). Catalysed by hypoxanthine phosphoribosyltransferase: hpt (Dfulv_03595).
Xanthosine 5'-phosphate <=> Xanthosine. Xanthosine 5'-phosphate + H2O <=> Xanthosine + Orthophosphate (R02719, EC 3.1.3.5). Catalysed by 5'-nucleotidase: Dfulv_06095; 5'-nucleotidase: Dfulv_09955; 5'/3'-nucleotidase: Dfulv_08385, Dfulv_30585.
Xanthosine <=> Xanthine. Xanthosine + Orthophosphate <=> Xanthine + alpha-D-Ribose 1-phosphate (R02297, EC 2.4.2.1). Catalysed by purine-nucleoside phosphorylase: deoD (Dfulv_45845).
Sulfate <=> Adenylyl sulfate. ATP + Sulfate <=> Diphosphate + Adenylyl sulfate (R00529, EC 2.7.7.4). Catalysed by sulfate adenylyltransferase subunit 1: cysN (Dfulv_04970); sulfate adenylyltransferase subunit 2: cysD (Dfulv_04965).
L-Asparagine <=> L-Aspartate. ATP + L-Aspartate + L-Glutamine + H2O <=> AMP + Diphosphate + L-Asparagine + L-Glutamate (R00578, EC 6.3.5.4). Catalysed by asparagine synthase (glutamine-hydrolysing): asnB (Dfulv_02835), asnB (Dfulv_09835), asnB (Dfulv_18310), asnB (Dfulv_28855), asnB (Dfulv_28885), asnB (Dfulv_29710).
N-Acetylornithine <=> L-Ornithine. N-Acetylornithine + H2O <=> Acetate + L-Ornithine (R00669, EC 3.5.1.16). Catalysed by acetylornithine deacetylase: Dfulv_11640.
Ethanol <=> Acetaldehyde. Ethanol + NAD+ <=> Acetaldehyde + NADH + H+ (R00754, EC 1.1.1.1). Catalysed by S-(hydroxymethyl)glutathione dehydrogenase / alcohol dehydrogenase: Dfulv_37530; acetaldehyde dehydrogenase / alcohol dehydrogenase: adhE (Dfulv_31120); alcohol dehydrogenase, propanol-preferring: Dfulv_27150.
5-Phosphoribosylamine <=> 5-Phospho-alpha-D-ribose 1-diphosphate. 5-Phosphoribosylamine + Diphosphate + L-Glutamate <=> L-Glutamine + 5-Phospho-alpha-D-ribose 1-diphosphate + H2O (R01072, EC 2.4.2.14). Catalysed by amidophosphoribosyltransferase: purF (Dfulv_46600).
L-Leucine <=> 4-Methyl-2-oxopentanoate. L-Leucine + H2O + NAD+ <=> 4-Methyl-2-oxopentanoate + Ammonia + NADH + H+ (R01088, EC 1.4.1.9). Catalysed by leucine dehydrogenase: Dfulv_20940.
L-Leucine <=> 4-Methyl-2-oxopentanoate. L-Leucine + 2-Oxoglutarate <=> 4-Methyl-2-oxopentanoate + L-Glutamate (R01090, EC 2.6.1.42). Catalysed by branched-chain amino acid aminotransferase: Dfulv_07345, Dfulv_45495.
Butanoyl-CoA <=> Crotonoyl-CoA. Butanoyl-CoA + NAD+ <=> Crotonoyl-CoA + NADH + H+ (R01171, EC 1.3.1.44). Catalysed by enoyl-[acyl-carrier protein] reductase / trans-2-enoyl-CoA reductase (NAD+): fabV (Dfulv_14595), fabV (Dfulv_23415).
Butanoyl-CoA <=> Crotonoyl-CoA. Butanoyl-CoA + FAD <=> FADH2 + Crotonoyl-CoA (R01175, EC 1.3.8.7). Catalysed by acyl-CoA dehydrogenase: Dfulv_03505, Dfulv_08990, Dfulv_15910.
alpha-D-Glucose <=> beta-D-Glucose (R01602, EC 5.1.3.3). Catalysed by aldose 1-epimerase: Dfulv_45620.
beta-D-Glucose <=> beta-D-Glucose 6-phosphate. ATP + beta-D-Glucose <=> ADP + beta-D-Glucose 6-phosphate (R01600, EC 2.7.1.2). Catalysed by glucokinase: Dfulv_03230, Dfulv_09195, Dfulv_33950, Dfulv_39410.
beta-D-Glucose <=> beta-D-Glucose 6-phosphate. Polyphosphate + beta-D-Glucose <=> Polyphosphate + beta-D-Glucose 6-phosphate (R02187, EC 2.7.1.63). Catalysed by polyphosphate glucokinase: Dfulv_25445, Dfulv_30420.
Apo-[acyl-carrier protein] <=> Acyl-carrier protein. CoA + Apo-[acyl-carrier protein] <=> Adenosine 3',5'-bisphosphate + Acyl-carrier protein (R01625, EC 2.7.8.7). Catalysed by holo-[acyl-carrier protein] synthase: Dfulv_44160; enterobactin synthetase component D / holo-[acyl-carrier protein] synthase: Dfulv_28950.
alpha-D-Glucose <=> alpha-D-Glucose 6-phosphate. ATP + alpha-D-Glucose <=> ADP + alpha-D-Glucose 6-phosphate (R01786, EC 2.7.1.2). Catalysed by glucokinase: Dfulv_03230, Dfulv_09195, Dfulv_33950, Dfulv_39410.
(S)-3-Hydroxybutanoyl-CoA <=> Acetoacetyl-CoA. (S)-3-Hydroxybutanoyl-CoA + NAD+ <=> Acetoacetyl-CoA + NADH + H+ (R01975, EC 1.1.1.35). Catalysed by 3-hydroxyacyl-CoA dehydrogenase / enoyl-CoA hydratase / 3-hydroxybutyryl-CoA epimerase: Dfulv_25065.
alpha-D-Glucose <=> alpha-D-Glucose 6-phosphate. Polyphosphate + alpha-D-Glucose <=> Polyphosphate + alpha-D-Glucose 6-phosphate (R02189, EC 2.7.1.63). Catalysed by polyphosphate glucokinase: Dfulv_25445, Dfulv_30420.
N-Acetylornithine <=> N-Acetyl-L-glutamate 5-semialdehyde. N-Acetylornithine + 2-Oxoglutarate <=> N-Acetyl-L-glutamate 5-semialdehyde + L-Glutamate (R02283, EC 2.6.1.11). Catalysed by acetylornithine/N-succinyldiaminopimelate aminotransferase: Dfulv_36720.
Prunasin <=> Mandelonitrile. Prunasin + H2O <=> Mandelonitrile + D-Glucose (R02558, EC 3.2.1.21). Catalysed by beta-glucosidase: Dfulv_08960, Dfulv_13420, Dfulv_16345, Dfulv_25405, Dfulv_26380, Dfulv_38585, Dfulv_39980.
Long-chain alcohol <=> Wax ester. Long-chain acyl-CoA + Long-chain alcohol <=> CoA + Wax ester (R13459, EC 2.3.1.75). Catalysed by wax synthase / diacylglycerol O-acyltransferase: Dfulv_12945.
Prunasin <=> Amygdalin. Prunasin + D-Glucose <=> Amygdalin + H2O (R02985, EC 3.2.1.21). Catalysed by beta-glucosidase: Dfulv_08960, Dfulv_13420, Dfulv_16345, Dfulv_25405, Dfulv_26380, Dfulv_38585, Dfulv_39980.
(S)-3-Hydroxybutanoyl-CoA <=> Crotonoyl-CoA. (S)-3-Hydroxybutanoyl-CoA <=> Crotonoyl-CoA + H2O (R03026, EC 4.2.1.17). Catalysed by enoyl-CoA hydratase: Dfulv_07150; 3-hydroxyacyl-CoA dehydrogenase / enoyl-CoA hydratase / 3-hydroxybutyryl-CoA epimerase: Dfulv_25065.
(S)-2-Methylbutanoyl-CoA <=> 2-Methylbut-2-enoyl-CoA. (S)-2-Methylbutanoyl-CoA + Acceptor <=> 2-Methylbut-2-enoyl-CoA + Reduced acceptor (R03172, EC 1.3.8.5, 1.3.8.7). Catalysed by acyl-CoA dehydrogenase: Dfulv_03505, Dfulv_08990, Dfulv_15910; short-chain 2-methylacyl-CoA dehydrogenase: Dfulv_00260.
Links (S)-2-Methylbutanoyl-CoA and CoA. (S)-2-Methylbutanoyl-CoA + Enzyme N6-(dihydrolipoyl)lysine <=> CoA + [Dihydrolipoyllysine-residue (2-methylpropanoyl)transferase] S-(2-methylbutanoyl)dihydrolipoyllysine (R03174, EC 2.3.1.168). Catalysed by 2-oxoisovalerate dehydrogenase E2 component (dihydrolipoyl transacylase): Dfulv_00565, Dfulv_21010.
(S,S)-Butane-2,3-diol <=> (S)-Acetoin. (S,S)-Butane-2,3-diol + NAD+ <=> (S)-Acetoin + NADH + H+ (R03707, EC 1.1.1.76). Catalysed by meso-butanediol dehydrogenase / (S,S)-butanediol dehydrogenase / diacetyl reductase: Dfulv_13640.
5-Phosphoribosylamine <=> 5'-Phosphoribosylglycinamide. ATP + 5-Phosphoribosylamine + Glycine <=> ADP + Orthophosphate + 5'-Phosphoribosylglycinamide (R04144, EC 6.3.4.13). Catalysed by phosphoribosylamine---glycine ligase: purD (Dfulv_47885).
5'-Phosphoribosylglycinamide <=> 5'-Phosphoribosyl-N-formylglycinamide. 10-Formyltetrahydrofolate + 5'-Phosphoribosylglycinamide <=> Tetrahydrofolate + 5'-Phosphoribosyl-N-formylglycinamide (R04325, EC 2.1.2.2). Catalysed by phosphoribosylglycinamide formyltransferase 1: purN (Dfulv_43900).
5'-Phosphoribosyl-N-formylglycinamide <=> 2-(Formamido)-N1-(5'-phosphoribosyl)acetamidine. ATP + 5'-Phosphoribosyl-N-formylglycinamide + L-Glutamine + H2O <=> ADP + Orthophosphate + 2-(Formamido)-N1-(5'-phosphoribosyl)acetamidine + L-Glutamate (R04463, EC 6.3.5.3). Catalysed by phosphoribosylformylglycinamidine synthase subunit PurS: purS (Dfulv_46750); phosphoribosylformylglycinamidine synthase subunit PurQ / glutaminase: purQ; phosphoribosylformylglycinamidine synthase subunit PurL: purL (Dfulv_46740).
2-(Formamido)-N1-(5'-phosphoribosyl)acetamidine <=> Aminoimidazole ribotide. ATP + 2-(Formamido)-N1-(5'-phosphoribosyl)acetamidine <=> ADP + Orthophosphate + Aminoimidazole ribotide (R04208, EC 6.3.3.1). Catalysed by phosphoribosylformylglycinamidine cyclo-ligase: purM (Dfulv_46605).
Aminoimidazole ribotide <=> 5-Carboxyamino-1-(5-phospho-D-ribosyl)imidazole. ATP + Aminoimidazole ribotide + HCO3- <=> ADP + Orthophosphate + 5-Carboxyamino-1-(5-phospho-D-ribosyl)imidazole (R07404, EC 6.3.4.18). Catalysed by 5-(carboxyamino)imidazole ribonucleotide synthase: Dfulv_43460.
5-Carboxyamino-1-(5-phospho-D-ribosyl)imidazole <=> 1-(5-Phospho-D-ribosyl)-5-amino-4-imidazolecarboxylate (R07405, EC 5.4.99.18). Catalysed by 5-(carboxyamino)imidazole ribonucleotide mutase: purE (Dfulv_43455).
1-(5-Phospho-D-ribosyl)-5-amino-4-imidazolecarboxylate <=> 1-(5'-Phosphoribosyl)-5-amino-4-(N-succinocarboxamide)-imidazole. ATP + 1-(5-Phospho-D-ribosyl)-5-amino-4-imidazolecarboxylate + L-Aspartate <=> ADP + Orthophosphate + 1-(5'-Phosphoribosyl)-5-amino-4-(N-succinocarboxamide)-imidazole (R04591, EC 6.3.2.6). Catalysed by phosphoribosylaminoimidazole-succinocarboxamide synthase: Dfulv_38045.
1-(5'-Phosphoribosyl)-5-amino-4-(N-succinocarboxamide)-imidazole <=> 1-(5'-Phosphoribosyl)-5-amino-4-imidazolecarboxamide. 1-(5'-Phosphoribosyl)-5-amino-4-(N-succinocarboxamide)-imidazole <=> Fumarate + 1-(5'-Phosphoribosyl)-5-amino-4-imidazolecarboxamide (R04559, EC 4.3.2.2). Catalysed by adenylosuccinate lyase: purB (Dfulv_46755).
1-(5'-Phosphoribosyl)-5-amino-4-imidazolecarboxamide <=> 1-(5'-Phosphoribosyl)-5-formamido-4-imidazolecarboxamide. 10-Formyltetrahydrofolate + 1-(5'-Phosphoribosyl)-5-amino-4-imidazolecarboxamide <=> Tetrahydrofolate + 1-(5'-Phosphoribosyl)-5-formamido-4-imidazolecarboxamide (R04560, EC 2.1.2.3). Catalysed by phosphoribosylaminoimidazolecarboxamide formyltransferase / IMP cyclohydrolase: purH.
(2S,3S)-3-Hydroxy-2-methylbutanoyl-CoA <=> 2-Methylacetoacetyl-CoA. (2S,3S)-3-Hydroxy-2-methylbutanoyl-CoA + NAD+ <=> 2-Methylacetoacetyl-CoA + NADH + H+ (R04203, EC 1.1.1.35). Catalysed by 3-hydroxyacyl-CoA dehydrogenase / enoyl-CoA hydratase / 3-hydroxybutyryl-CoA epimerase: Dfulv_25065.
(2S,3S)-3-Hydroxy-2-methylbutanoyl-CoA <=> 2-Methylbut-2-enoyl-CoA. (2S,3S)-3-Hydroxy-2-methylbutanoyl-CoA <=> 2-Methylbut-2-enoyl-CoA + H2O (R04204, EC 4.2.1.17). Catalysed by enoyl-CoA hydratase: Dfulv_07150; 3-hydroxyacyl-CoA dehydrogenase / enoyl-CoA hydratase / 3-hydroxybutyryl-CoA epimerase: Dfulv_25065.
2-Octaprenyl-6-methoxy-1,4-benzoquinone <=> 2-Octaprenyl-3-methyl-6-methoxy-1,4-benzoquinone. 2-Octaprenyl-6-methoxy-1,4-benzoquinone + S-Adenosyl-L-methionine <=> 2-Octaprenyl-3-methyl-6-methoxy-1,4-benzoquinone + S-Adenosyl-L-homocysteine (R04990). Catalysed by demethylmenaquinone methyltransferase / 2-methoxy-6-polyprenyl-1,4-benzoquinol methylase: Dfulv_00990.
3,5-Dihydroxy-phenylglycine <=> 3,5-Dihydroxyphenylglyoxylate. 3,5-Dihydroxy-phenylglycine + 2-Oxoglutarate <=> 3,5-Dihydroxyphenylglyoxylate + L-Glutamate (R06634, EC 2.6.1.103). Catalysed by (S)-3,5-dihydroxyphenylglycine transaminase: Dfulv_12395.
Diplopterol <=> Squalene. Squalene + H2O <=> Diplopterol (R07323, EC 4.2.1.129). Catalysed by squalene-hopene/tetraprenyl-beta-curcumene cyclase: shc (Dfulv_13510).
Butanoyl-CoA <=> Crotonoyl-CoA. Butanoyl-CoA + NADP+ <=> Crotonoyl-CoA + NADPH + H+ (R09738, EC 1.3.1.86). Catalysed by crotonyl-CoA reductase: ccrA (Dfulv_07030).
dTDP-6-deoxy-beta-L-talose <=> dTDP-L-rhamnose (R10279, EC 5.1.3.25). Catalysed by dTDP-L-rhamnose 4-epimerase: Dfulv_10125.
meso-2,3-Butanediol <=> (R)-Acetoin. meso-2,3-Butanediol + NAD+ <=> (R)-Acetoin + NADH + H+ (R10505, EC 1.1.1.-). Catalysed by meso-butanediol dehydrogenase / (S,S)-butanediol dehydrogenase / diacetyl reductase: Dfulv_13640.
Very-long-chain acyl-CoA <=> Very-long-chain alpha-carboxyacyl-CoA. ATP + Very-long-chain acyl-CoA + HCO3- <=> ADP + Orthophosphate + Very-long-chain alpha-carboxyacyl-CoA (R13256, EC 6.4.1.-). Catalysed by acetyl-CoA/propionyl-CoA/long-chain acyl-CoA carboxylase, biotin carboxylase, biotin carboxyl carrier protein: Dfulv_05250; propionyl-CoA/long-chain acyl-CoA carboxylase carboxyl transferase subunit: Dfulv_05305.
Links Very-long-chain (3R)-3-hydroxyacyl-[acyl-carrier protein] and Very-long-chain 3-oxoacyl-[acyl-carrier protein]. Very-long-chain (3R)-3-hydroxyacyl-[acyl-carrier protein] + NADP+ <=> Very-long-chain 3-oxoacyl-[acyl-carrier protein] + NADPH + H+ (R13263, EC 1.1.1.-). Catalysed by meromycolic acid 3-oxoacyl-[acyl-carrier protein] reductase: fabG.
Links Very-long-chain acyl-[acyl-carrier protein] and Very-long-chain trans-2-enoyl-[acyl-carrier protein]. Very-long-chain acyl-[acyl-carrier protein] + NAD+ <=> Very-long-chain trans-2-enoyl-[acyl-carrier protein] + NADH + H+ (R13265, EC 1.3.1.118). Catalysed by meromycolic acid enoyl-[acyl-carrier protein] reductase: fabI.
UDP-glucose <=> D-Glucose 1-phosphate. UTP + D-Glucose 1-phosphate <=> Diphosphate + UDP-glucose (R00289, EC 2.7.7.9). Catalysed by UTP--glucose-1-phosphate uridylyltransferase: Dfulv_04685.
UDP-glucose <=> Amylose. UDP-glucose + Amylose <=> UDP + Amylose (R00292, EC 2.4.1.11). Catalysed by glycogen synthase: Dfulv_10745, Dfulv_18690.
Sucrose <=> D-Fructose. Sucrose + H2O <=> D-Fructose + D-Glucose (R00801, EC 3.2.1.20). Catalysed by alpha-glucosidase: Dfulv_05035, Dfulv_24535, Dfulv_34710, Dfulv_41560, Dfulv_41705.
UDP-glucose <=> alpha,alpha'-Trehalose 6-phosphate. UDP-glucose + alpha-D-Glucose 6-phosphate <=> UDP + alpha,alpha'-Trehalose 6-phosphate (R02737, EC 2.4.1.15). Catalysed by trehalose 6-phosphate synthase: Dfulv_01530, Dfulv_41120.
(S)-3-Methyl-2-oxopentanoic acid + Enzyme N6-(lipoyl)lysine <=> [Dihydrolipoyllysine-residue (2-methylpropanoyl)transferase] S-(2-methylbutanoyl)dihydrolipoyllysine + CO2 (R04225, EC 1.2.4.4). Catalysed by 2-oxoisovalerate dehydrogenase E1 component subunit alpha: pdhA (Dfulv_00575), Dfulv_21000; 2-oxoisovalerate dehydrogenase E1 component subunit beta: Dfulv_00570, Dfulv_21005; 2-oxoisovalerate dehydrogenase E1 component: Dfulv_22710, Dfulv_39880.
Prephytoene diphosphate <=> all-trans-Phytoene + Diphosphate (R07270, EC 2.5.1.32). Catalysed by 15-cis-phytoene synthase: hpnD, Dfulv_47495.
Enzyme N6-(dihydrolipoyl)lysine + NAD+ <=> Enzyme N6-(lipoyl)lysine + NADH + H+ (R07618, EC 1.8.1.4). Catalysed by dihydrolipoyl dehydrogenase: lpdA.
Long-chain acyl-[acyl-carrier protein] + NAD+ <=> Long-chain trans-2-enoyl-[acyl-carrier protein] + NADH + H+ (R13261, EC 1.3.1.118). Catalysed by meromycolic acid enoyl-[acyl-carrier protein] reductase: fabI.

## Other genes on the map
Dfulv_40280: nitric oxide synthase oxygenase [K00491; EC 1.14.14.47]
ppdK (Dfulv_40840): pyruvate, phosphate dikinase [K01006; EC 2.7.9.1]
Dfulv_14775: lysine N(6)-hydroxylase/L-ornithine N(5)-oxygenase family protein [K10531; EC 1.14.13.195, 1.14.13.196]
Dfulv_34150: SidA/IucD/PvdA family monooxygenase [K10531; EC 1.14.13.195, 1.14.13.196]
Dfulv_06250: TauD/TfdA family dioxygenase [K20157; EC 1.14.11.40]

## Modules complete in this genome
Valine/isoleucine biosynthesis, pyruvate => valine / 2-oxobutanoate => isoleucine (M00019)
Tryptophan biosynthesis, chorismate => tryptophan (M00023)
C10-C20 isoprenoid biosynthesis, bacteria (M00364)
C10-C20 isoprenoid biosynthesis, archaea (M00365)
Histidine biosynthesis, PRPP => histidine (M00026)
Glyoxylate cycle (M00012)
Pantothenate biosynthesis, valine/L-aspartate => pantothenate (M00119)
Threonine biosynthesis, aspartate => homoserine => threonine (M00018)
Heme biosynthesis, plants and bacteria, glutamate => heme (M00121)
C5 isoprenoid biosynthesis, non-mevalonate pathway (M00096)
Lycopene biosynthesis, geranylgeranyl-PP => lycopene (M00097)
Leucine biosynthesis, 2-oxoisovalerate => 2-oxoisocaproate (M00432)
Siroheme biosynthesis, glutamyl-tRNA => siroheme (M00846)
dTDP-L-Rha biosynthesis, Glc-1P => dTDP-L-Rha (M00793)
Ornithine-ammonia cycle (M00978)

## Related pathways
Glycolysis / Gluconeogenesis; Citrate cycle (TCA cycle); Pentose phosphate pathway; Ascorbate and aldarate metabolism; Mycolic acid biosynthesis; Ubiquinone and other terpenoid-quinone biosynthesis; Arginine biosynthesis; Purine metabolism; Alanine, aspartate and glutamate metabolism; Glycine, serine and threonine metabolism; Monobactam biosynthesis; Cysteine and methionine metabolism; Valine, leucine and isoleucine degradation; Valine, leucine and isoleucine biosynthesis; Lysine biosynthesis; Penicillin and cephalosporin biosynthesis; Carbapenem biosynthesis; Histidine metabolism; Tryptophan metabolism; Phenylalanine, tyrosine and tryptophan biosynthesis; Novobiocin biosynthesis; Phenazine biosynthesis; Cyanoamino acid metabolism; Starch and sucrose metabolism; Streptomycin biosynthesis; Polyketide sugar unit biosynthesis; Acarbose and validamycin biosynthesis; Glycerophospholipid metabolism; alpha-Linolenic acid metabolism; Glyoxylate and dicarboxylate metabolism; Butanoate metabolism; Riboflavin metabolism; Pantothenate and CoA biosynthesis; Porphyrin metabolism; Terpenoid backbone biosynthesis; Carotenoid biosynthesis; Sesquiterpenoid and triterpenoid biosynthesis; Biosynthesis of various other secondary metabolites; Biosynthesis of various antibiotics; Biosynthesis of various plant secondary metabolites; Biosynthesis of siderophore group nonribosomal peptides; Biosynthesis of vancomycin group antibiotics; Biosynthesis of type II polyketide backbone; Biosynthesis of type II polyketide products; Biosynthesis of enediyne antibiotics
